One subsystem of Path2Models BMID000000142075, a genome-scale metabolic model of Mycoplasma wenyonii (strain Massachusetts): 1 reaction and 1 gene.
The model assigns no subsystems; reactions are grouped by the KEGG pathway of their KEGG reaction, so a group may be only a fragment of its pathway. Arrows are two-way because the pipeline did not curate directions.

- ATP + L-glutamate + tRNA(Glu) ⇌ diphosphate(3-) + AMP + L-glutamyl-tRNA(Glu) in the intracellular. L-glutamate:tRNA(Glu) ligase (AMP-forming) (EC 6.1.1.17, 6.1.1.24), encoded by WEN_01295.

Subsystem: Porphyrin and chlorophyll metabolism